AGORA2 Escherichia coli ARS4 2123: Geraniol degradation
Organism: Escherichia coli ARS4 2123
4 reactions and 9 genes.

1. geranyl-diphosphate diphosphate-lyase [(3R)-linalool-forming]
   Geranyl diphosphate + Water <-> (3R)-Linalool + Diphosphate  (cytosol)
   Genes: ECARS42123_RS18065 or WP_001295939.1

2. geranial:NAD+ oxidoreductase
   Water + Nicotinamide adenine dinucleotide + trans-Citral <-> Geranic acid + 2 proton + Nicotinamide adenine dinucleotide - reduced  (cytosol)
   Genes: WP_000799946.1 or ECARS42123_RS05415 or WP_001289173.1

3. 3-hydroxy-5-methylhex-4-enoyl-CoA:NAD+ oxidoreductase
   3-Hydroxy-5-methylhex-4-enoyl-CoA + Nicotinamide adenine dinucleotide <-> 5-Methyl-3-oxo-4-hexenoyl-CoA + proton + Nicotinamide adenine dinucleotide - reduced  (cytosol)
   Genes: ECARS42123_RS10800 or ECARS42123_RS03285

4. 3-hydroxy-3-(4-methylpent-3-en-1-yl)glutaryl-CoA acetate-lyase
   3-Hydroxy-3-(4-methylpent-3-en-1-yl)glutaryl-CoA <-> 7-Methyl-3-oxo-6-octenoyl-CoA + Acetate  (cytosol)
   Genes: WP_000224714.1 or ECARS42123_RS06280

Genes: ECARS42123_RS18065, WP_001295939.1, WP_000799946.1, ECARS42123_RS05415, WP_001289173.1, ECARS42123_RS10800, ECARS42123_RS03285, WP_000224714.1, ECARS42123_RS06280